AGORA2 Streptococcus agalactiae GB00002: Glyoxylate and dicarboxylate metabolism
Organism: Streptococcus agalactiae GB00002
5 reactions and 5 genes.

reaction | equation | compartment | EC | gene rule | PMID
3-Ethylmalate glyoxylate-lyase (CoA-butanoylating) | 3-Ethylmalate + CoA + H+ ⇌ Butanoyl-CoA + glyoxylate + H2O | cytosol | - | WP_000586353.1 | -
Glyoxylate Oxidase | glyoxylate + H2O + NAD+ → 2 H+ + NADH + oxalate(2-) | cytosol | - | WP_000323650.1 | -
Glycolate dehydrogenase (NAD) | glyoxylate + H+ + NADH → glycolate + NAD+ | cytosol | 1.1.1.26 | (SAG0300_RS116625 and SAG0300_RS116625) or SAG0300_RS116625 | -
Glycolate Dehydrogenase (NADP) | glyoxylate + H+ + NADPH → glycolate + NADP+ | cytosol | 1.1.1.79 | SAG0300_RS116625 and SAG0300_RS116625 | -
hydroxypyruvate isomerase | 3-hydroxypyruvate ⇌ 2-Hydroxy-3-oxopropanoate | cytosol | 5.3.1.22 | WP_000686152.1 or lacA | -